# De Novo Triacylglycerol Biosynthesis TG(10:0/20:0/i-21:0) (SMP0101407, PW102447)

Organism: Mus musculus
Category: Metabolic

## Steps
1. NADH + Dihydroxyacetone phosphate + Hydrogen Ion => NAD + Glycerol 3-phosphate; catalysed by Glycerol-3-phosphate dehydrogenase [NAD(+)], cytoplasmic (Gpd1)
2. Decanoyl-CoA + Glycerol 3-phosphate => Coenzyme A + LPA(10:0/0:0); catalysed by Glycerol-3-phosphate acyltransferase 1, mitochondrial (Gpam)
3. Transport: LPA(10:0/0:0) [Mitochondrial Outer Membrane] => LPA(10:0/0:0) [Endoplasmic Reticulum Membrane]
4. Eicosanoyl-CoA + LPA(10:0/0:0) => Coenzyme A + PA(10:0/20:0); catalysed by 1-acyl-sn-glycerol-3-phosphate acyltransferase beta (Agpat2)
5. Water + PA(10:0/20:0) => DG(10:0/20:0/0:0) + Phosphate; catalysed by Phosphatidate phosphatase LPIN1 (Lpin1)
6. DG(10:0/20:0/0:0) + Isoheneicosanoyl-CoA => Coenzyme A + TG(10:0/20:0/i-21:0); catalysed by Diacylglycerol O-acyltransferase 1 (Dgat1)

## Linked pathways
Glycolysis via Dihydroxyacetone phosphate

## Proteins
Diacylglycerol O-acyltransferase 1 (Dgat1, Q9Z2A7); Glycerol-3-phosphate acyltransferase 1, mitochondrial (Gpam, Q61586); Phosphatidate phosphatase LPIN1 (Lpin1, Q91ZP3); 1-acyl-sn-glycerol-3-phosphate acyltransferase beta (Agpat2, Q8K3K7); Glycerol-3-phosphate dehydrogenase [NAD(+)], cytoplasmic (Gpd1, P13707)

## Metabolites
Coenzyme A; DG(10:0/20:0/0:0); Decanoyl-CoA; Dihydroxyacetone phosphate; Eicosanoyl-CoA; Glycerol 3-phosphate; Hydrogen Ion; Isoheneicosanoyl-CoA; LPA(10:0/0:0); NAD; NADH; PA(10:0/20:0); Phosphate; TG(10:0/20:0/i-21:0); Water

## Description
A triglyceride (TG, triacylglycerol, TAG, or triacylglyceride) is an ester derived from glycerol and three fatty acids. Triglycerides are the main constituents of body fat in humans and other animals, as well as vegetable fat. They are also present in the blood to enable the bidirectional transference of adipose fat and blood glucose from the liver, and are a major component of human skin oils (Wikipedia). De novo biosynthesis of triglycerides is also known as the phosphatidic acid pathway, and it is mainly associated with the liver and adipose tissue. All membrane-localized enzymes are coloured dark green in the image. First, dihydroxyacetone phosphate (or glycerone phosphate) from glycolysis is used by the cytosolic enzyme glycerol-3-phosphate dehydrogenase [NAD(+)] to synthesize sn-glycerol 3-phosphate. Second, the mitochondrial outer membrane enzyme glycerol-3-phosphate acyltransferase esterifies an acyl-group to the sn-1 position of sn-glycerol 3-phosphate to form 1-acyl-sn-glycerol 3-phosphate (lysophosphatidic acid or LPA). The next three steps are localized to the endoplasmic reticulum membrane. The enzyme 1-acyl-sn-glycerol-3-phosphate acyltransferase converts LPA into phosphatidic acid (1,2-diacyl-sn-glycerol 3-phosphate) by esterifying an acyl-group to the sn-2 position of the glycerol backbone. Next, magnesium-dependent phosphatidate phosphatase catalyzes the conversion of phosphatidic acid into diacylglycerol. Last, the enzyme diacylglycerol O-acyltransferase synthesizes triacylglycerol from diacylglycerol and a fatty acyl-CoA.